Cardiolipin Biosynthesis CL(a-13:0/i-12:0/i-24:0/i-20:0)[rac] (SMP0375801)

Organism: Homo sapiens
Category: Metabolite Pathway / Metabolic

Reactions among these elements:
1. Dihydroxyacetone phosphate + NADH => Glycerol 3-phosphate + NAD; enzyme: Glycerol-3-phosphate dehydrogenase [NAD(+)], cytoplasmic (GPD1)
2. Anteisotridecanoyl-CoA + Glycerol 3-phosphate => Coenzyme A + LysoPA(a-13:0/0:0); enzyme: Glycerol-3-phosphate acyltransferase (GPAM)
3. LysoPA(a-13:0/0:0) + Isododecanoyl-CoA => PA(a-13:0/i-12:0) + Coenzyme A; enzyme: 1-Acyl-sn-glycerol-3-phosphate acyltransferase epsilon (AGPAT5)
4. Cytidine triphosphate + PA(a-13:0/i-12:0) => Pyrophosphate + CDP-DG(a-13:0/i-12:0); enzyme: Phosphatidate cytidylyltransferase 2 (CDS2)
5. CDP-DG(a-13:0/i-12:0) + Glycerol 3-phosphate => PGP(a-13:0/i-12:0) + Cytidine monophosphate; enzyme: CDP-diacylglycerol--glycerol-3-phosphate 3-phosphatidyltransferase, mitochondrial (PGS1)

Proteins:
Glycerol-3-phosphate dehydrogenase [NAD(+)], cytoplasmic (GPD1, P21695); 1-Acyl-sn-glycerol-3-phosphate acyltransferase epsilon (AGPAT5, Q9NUQ2); Phosphatidate cytidylyltransferase 2 (CDS2, O95674); CDP-diacylglycerol--glycerol-3-phosphate 3-phosphatidyltransferase, mitochondrial (PGS1, Q32NB8); Phosphatidylglycerophosphatase and protein-tyrosine phosphatase 1 (PTPMT1, Q8WUK0); Cardiolipin synthase (CRLS1, Q9UJA2); Glycerol-3-phosphate acyltransferase

Genes in the diagram:
GPAM

Metabolites:
Anteisotridecanoyl-CoA; CDP-DG(a-13:0/i-12:0); CDP-DG(i-24:0/i-20:0); Coenzyme A; Cytidine monophosphate; Cytidine triphosphate; Dihydroxyacetone phosphate; Glycerol 3-phosphate; Hydrogen Ion; Isododecanoyl-CoA; LysoPA(a-13:0/0:0); NAD; NADH; PA(a-13:0/i-12:0); PG(16:0/16:0); PGP(a-13:0/i-12:0); Phosphate; Pyrophosphate; Water

Summary:
Cardiolipin (CL) is an important component of the inner mitochondrial membrane where it constitutes about 20% of the total lipid composition. It is essential for the optimal function of numerous enzymes that are involved in mitochondrial energy metabolism (Wikipedia). Cardiolipin biosynthesis occurs mainly in the mitochondria, but there also exists an alternative synthesis route for CDP-diacylglycerol that takes place in the endoplasmic reticulum. This second route may supplement this pathway. All membrane-localized enzymes are coloured dark green in the image. First, dihydroxyacetone phosphate (or glycerone phosphate) from glycolysis is used by the cytosolic enzyme glycerol-3-phosphate dehydrogenase [NAD(+)] to synthesize sn-glycerol 3-phosphate. Second, the mitochondrial outer membrane enzyme glycerol-3-phosphate acyltransferase esterifies an acyl-group to the sn-1 position of sn-glycerol 3-phosphate to form 1-acyl-sn-glycerol 3-phosphate (lysophosphatidic acid or LPA). Third, the enzyme 1-acyl-sn-glycerol-3-phosphate acyltransferase converts LPA into phosphatidic acid (PA or 1,2-diacyl-sn-glycerol 3-phosphate) by esterifying an acyl-group to the sn-2 position of the glycerol backbone. PA is then transferred to the inner mitochondrial membrane to continue cardiolipin synthesis. Fourth, magnesium-dependent phosphatidate cytidylyltransferase catalyzes the conversion of PA into CDP-diacylglycerol. Fifth, CDP-diacylglycerol--glycerol-3-phosphate 3-phosphatidyltransferase synthesizes phosphatidylglycerophosphate (PGP). Sixth, phosphatidylglycerophosphatase and protein-tyrosine phosphatase dephosphorylates PGP to form phosphatidylglycerol (PG). Last, cardiolipin synthase catalyzes the synthesis of cardiolipin by transferring a phosphatidyl group from a second CDP-diacylglycerol to PG. It requires a divalent metal cation cofactor.

References:
PMID 16678169, PMID 21173190, PMID 22409430, PMID 18238778, PMID 24549054, PMID 7772607, PMID 14702039, PMID 17974005